Organism: Escherichia coli O157:H7
Category: Metabolite Pathway / Metabolic
Propagated by homology from SMP0641500

Summary
Phospholipids are membrane components in E. coli. The major phospholipids of E. coli are phosphatidylethanolamine, phosphatidylglycerol, and cardiolipin. All phospholipids contain sn-glycerol-3-phosphate esterified with fatty acids at the sn-1 and sn-2 positions. The reaction starts from a glycerone phosphate (dihydroxyacetone phosphate) produced in glycolysis. The glycerone phosphate is transformed into an sn-glycerol 3-phosphate (glycerol 3 phosphate) by NADPH-driven glycerol-3-phosphate dehydrogenase. sn-Glycerol 3-phosphate is transformed to a 1-acyl-sn-glycerol 3-phosphate (lysophosphatidic acid). This can be achieved by an sn-glycerol-3-phosphate acyltransferase that interacts either with a long-chain acyl-CoA or with an acyl-[acp]. The 1-acyl-sn-glycerol 3-phosphate is transformed into a 1,2-diacyl-sn-glycerol 3-phosphate (phosphatidic acid) through a 1-acylglycerol-3-phosphate O-acyltransferase. This compound is then converted into a CPD-diacylglycerol through a CTP phosphatidate cytididyltransferase. CPD-diacylglycerol can be transformed either into an L-1-phosphatidylserine or an L-1-phosphatidylglycerol-phosphate through a phosphatidylserine synthase or a phosphatidylglycerophosphate synthase, respectively. The L-1-phosphatidylserine transforms into L-1-phosphatidylethanolamine through a phosphatidylserine decarboxylase. On the other hand, L-1-phosphatidylglycerol-phosphate gets transformed into an L-1-phosphatidyl-glycerol through a phosphatidylglycerophosphatase. These 2 products combine to produce a cardiolipin and an ethanolamine. The L-1 phosphatidyl-glycerol can also interact with cardiolipin synthase resulting in a glycerol and a cardiolipin.

References
PMID 8041620, PMID 9278503, PMID 16738553, PMID 10074094, PMID 6251087, PMID 6997313, PMID 1557036, PMID 2995358

Pathway: Cardiolipin Biosynthesis CL(16:1(9Z)/19:0/16:1(9Z)/19:0) (SMP0676314)